A KEGG organism pathway
Organism: Clostridium sp. MD294 (Prokaryotes > Bacteria > Clostridia > Clostridium)
Projected from a reference pathway through KEGG orthologs, so not all of it need apply to this organism.
Only part of this genome's gene assignments is listed here.

Reaction sequence 1
1. alpha-D-Glucose => alpha-D-Glucose 6-phosphate. ATP + alpha-D-Glucose <=> ADP + alpha-D-Glucose 6-phosphate (R01786, EC 2.7.1.2). Catalysed by glucokinase: glkA (C820_002209).
2. alpha-D-Glucose 6-phosphate <=> D-Fructose 6-phosphate (R13199, EC 5.3.1.9). Catalysed by glucose-6-phosphate isomerase: pgi (C820_000373).
3. D-Fructose 6-phosphate => D-Fructose 1,6-bisphosphate. ATP + D-Fructose 6-phosphate <=> ADP + D-Fructose 1,6-bisphosphate (R00756, EC 2.7.1.11). Catalysed by 6-phosphofructokinase 1: pfkA_1 (C820_001281), pfkA_2 (C820_002706); ATP-dependent phosphofructokinase / diphosphate-dependent phosphofructokinase: pfp (C820_000471).
4. D-Fructose 1,6-bisphosphate <=> Glycerone phosphate + D-Glyceraldehyde 3-phosphate (R01068, EC 4.1.2.13). Catalysed by fructose-bisphosphate aldolase, class II: fba (C820_000176), fbaA (C820_002515).
5. Glycerone phosphate <=> D-Glyceraldehyde 3-phosphate. D-Glyceraldehyde 3-phosphate <=> Glycerone phosphate (R01015, EC 5.3.1.1). Catalysed by triosephosphate isomerase (TIM): tpiA (C820_001550).
6. D-Glyceraldehyde 3-phosphate <=> 3-Phospho-D-glyceroyl phosphate. D-Glyceraldehyde 3-phosphate + Orthophosphate + NAD+ <=> 3-Phospho-D-glyceroyl phosphate + NADH + H+ (R01061, EC 1.2.1.12). Catalysed by glyceraldehyde 3-phosphate dehydrogenase (phosphorylating): gapA (C820_002143).
7. 3-Phospho-D-glyceroyl phosphate <=> 3-Phospho-D-glycerate. ATP + 3-Phospho-D-glycerate <=> ADP + 3-Phospho-D-glyceroyl phosphate (R01512, EC 2.7.2.3). Catalysed by phosphoglycerate kinase: pgk (C820_001546).
8. 3-Phospho-D-glycerate <=> 2-Phospho-D-glycerate. 2-Phospho-D-glycerate <=> 3-Phospho-D-glycerate (R01518, EC 5.4.2.12). Catalysed by 2,3-bisphosphoglycerate-independent phosphoglycerate mutase: gpmI (C820_001551).
9. 2-Phospho-D-glycerate <=> Phosphoenolpyruvate. 2-Phospho-D-glycerate <=> Phosphoenolpyruvate + H2O (R00658, EC 4.2.1.11). Catalysed by enolase 1/2/3: eno (C820_001553).
10. Phosphoenolpyruvate => Pyruvate. ATP + Pyruvate <=> ADP + Phosphoenolpyruvate (R00200, EC 2.7.1.40). Catalysed by pyruvate kinase: pyk (C820_001282).

Reaction sequence 2
1. D-Fructose 6-phosphate + D-Glyceraldehyde 3-phosphate <=> D-Erythrose 4-phosphate + D-Xylulose 5-phosphate (R01067, EC 2.2.1.1). Catalysed by transketolase: tkt (C820_001678), aptB (C820_002708), aptA (C820_002709).
2. D-Erythrose 4-phosphate + D-Fructose 6-phosphate <=> Sedoheptulose 7-phosphate + D-Glyceraldehyde 3-phosphate. Sedoheptulose 7-phosphate + D-Glyceraldehyde 3-phosphate <=> D-Erythrose 4-phosphate + D-Fructose 6-phosphate (R08575, EC 2.2.1.2). Catalysed by transaldolase: tal_2 (C820_001677).
3. Sedoheptulose 7-phosphate + D-Glyceraldehyde 3-phosphate <=> D-Ribose 5-phosphate + D-Xylulose 5-phosphate (R01641, EC 2.2.1.1). Catalysed by transketolase: tkt, aptB, aptA.
4. D-Xylulose 5-phosphate <=> D-Ribulose 5-phosphate. D-Ribulose 5-phosphate <=> D-Xylulose 5-phosphate (R01529, EC 5.1.3.1). Catalysed by ribulose-phosphate 3-epimerase: rpe_1 (C820_000113), rpe_2 (C820_002704).
5. D-Ribulose 5-phosphate <=> D-Ribose 5-phosphate. D-Ribose 5-phosphate <=> D-Ribulose 5-phosphate (R01056, EC 5.3.1.6). Catalysed by ribose 5-phosphate isomerase B: ywlF_1 (C820_000741), ywlF_2 (C820_002712).

Reaction sequence 3
1. 3-Phospho-D-glycerate => 3-Phosphonooxypyruvate. 3-Phospho-D-glycerate + NAD+ <=> 3-Phosphonooxypyruvate + NADH + H+ (R01513, EC 1.1.1.95). Catalysed by D-3-phosphoglycerate dehydrogenase / 2-oxoglutarate reductase: pdxB (C820_000966), C820_002436.
2. 3-Phosphonooxypyruvate => O-Phospho-L-serine. O-Phospho-L-serine + 2-Oxoglutarate <=> 3-Phosphonooxypyruvate + L-Glutamate (R04173, EC 2.6.1.52). Catalysed by phosphoserine aminotransferase: serC (C820_000965).
3. O-Phospho-L-serine => L-Serine. O-Phospho-L-serine + H2O <=> L-Serine + Orthophosphate (R00582, EC 3.1.3.3). Catalysed by phosphoserine phosphatase: pspA (C820_001599).

Reaction sequence 4
1. L-Serine => O-Acetyl-L-serine. L-Serine + Acetyl-CoA <=> O-Acetyl-L-serine + CoA (R00586, EC 2.3.1.30). Catalysed by serine O-acetyltransferase: cysE (C820_001523).
2. O-Acetyl-L-serine + Hydrogen sulfide => L-Cysteine. O-Acetyl-L-serine + Hydrogen sulfide <=> L-Cysteine + Acetate (R00897, EC 2.5.1.47). Catalysed by cysteine synthase: cysK (C820_000730).

Reaction sequence 5
1. Acetyl-CoA <=> Acetyl phosphate. Acetyl-CoA + Orthophosphate <=> CoA + Acetyl phosphate (R00230, EC 2.3.1.8). Catalysed by phosphate acetyltransferase: pta (C820_000100).
2. Acetyl phosphate <=> Acetate. ATP + Acetate <=> ADP + Acetyl phosphate (R00315, EC 2.7.2.1). Catalysed by acetate kinase: ackA (C820_000099).

Reaction sequence 6 (genes listed for only part of it)
1. Oxaloacetate + Acetyl-CoA <=> Citrate. Citrate + CoA <=> Acetyl-CoA + H2O + Oxaloacetate (R00351, EC 2.3.3.3). Catalysed by citrate (Re)-synthase: C820_001105.
2. Citrate => Isocitrate. Reaction R01325 then R01900 or R01324.
3. Isocitrate <=> 2-Oxoglutarate. Isocitrate + NAD+ <=> 2-Oxoglutarate + CO2 + NADH + H+ (R00709, EC 1.1.1.41). Catalysed by isocitrate dehydrogenase (NAD+): hicd (C820_001106).

Further reactions
* Acetyl-CoA => Malonyl-CoA. ATP + Acetyl-CoA + HCO3- <=> ADP + Orthophosphate + Malonyl-CoA (R00742, EC 6.4.1.2). Catalysed by acetyl-CoA carboxylase, biotin carboxylase subunit: cfiB (C820_002095); acetyl-CoA carboxylase carboxyl transferase subunit alpha: accA (C820_002097); acetyl-CoA carboxylase carboxyl transferase subunit beta: accD (C820_002096); acetyl-CoA carboxylase biotin carboxyl carrier protein: accB (C820_002093).
* Fumarate <=> (S)-Malate. (S)-Malate <=> Fumarate + H2O (R01082, EC 4.2.1.2). Catalysed by fumarate hydratase subunit alpha: ttdA (C820_000699); fumarate hydratase subunit beta: fumA (C820_000700).
* Succinyl-CoA => Succinate semialdehyde. Succinyl-CoA + NADPH + H+ <=> Succinate semialdehyde + NADP+ + CoA (R09280, EC 1.2.1.76). Catalysed by succinate-semialdehyde dehydrogenase: sucD (C820_002854).
* Crotonoyl-CoA <=> (S)-3-Hydroxybutanoyl-CoA. (S)-3-Hydroxybutanoyl-CoA <=> Crotonoyl-CoA + H2O (R03026, EC 4.2.1.150). Catalysed by short-chain-enoyl-CoA hydratase: crt (C820_002514).
* Acetyl-CoA <=> Pyruvate. 2 Reduced ferredoxin + Acetyl-CoA + CO2 + 2 H+ <=> 2 Oxidized ferredoxin + Pyruvate + CoA (R01196, EC 1.2.7.1, 1.2.7.11). Catalysed by 2-oxoglutarate/2-oxoacid ferredoxin oxidoreductase subunit alpha: padG_1 (C820_001848), padG_2 (C820_002007); 2-oxoglutarate/2-oxoacid ferredoxin oxidoreductase subunit beta: korB_1 (C820_001849), korB_2 (C820_002008); pyruvate-ferredoxin/flavodoxin oxidoreductase: C820_001442.
* D-Erythrose 4-phosphate + Glycerone phosphate => Sedoheptulose 1,7-bisphosphate. Sedoheptulose 1,7-bisphosphate <=> Glycerone phosphate + D-Erythrose 4-phosphate (R01829, EC 4.1.2.13). Catalysed by fructose-bisphosphate aldolase, class II: fba, fbaA.
* Acetyl-CoA <=> Pyruvate. Pyruvate + CoA + Oxidized flavodoxin <=> Acetyl-CoA + CO2 + Reduced flavodoxin (R10866, EC 1.2.8.1). Catalysed by pyruvate-ferredoxin/flavodoxin oxidoreductase: C820_001442.
* Pyruvate => Phosphoenolpyruvate. ATP + Pyruvate + Orthophosphate <=> AMP + Phosphoenolpyruvate + Diphosphate (R00206, EC 2.7.9.1). Catalysed by pyruvate, orthophosphate dikinase: ppdK (C820_000936).
* Pyruvate => Oxaloacetate. ATP + Pyruvate + HCO3- <=> ADP + Orthophosphate + Oxaloacetate (R00344, EC 6.4.1.1). Catalysed by pyruvate carboxylase: pycA (C820_002104).
* Succinyl-CoA <=> 2-Oxoglutarate. 2 Reduced ferredoxin + Succinyl-CoA + CO2 + 2 H+ <=> 2 Oxidized ferredoxin + 2-Oxoglutarate + CoA (R01197, EC 1.2.7.11, 1.2.7.3). Catalysed by 2-oxoglutarate/2-oxoacid ferredoxin oxidoreductase subunit alpha: padG_1, padG_2; 2-oxoglutarate/2-oxoacid ferredoxin oxidoreductase subunit beta: korB_1, korB_2; 2-oxoglutarate ferredoxin oxidoreductase subunit delta: ndhI (C820_001847), rsxB_5 (C820_002006); 2-oxoglutarate ferredoxin oxidoreductase subunit gamma: padE (C820_001850), C820_002009.
* Glycine => L-Serine. 5,10-Methylenetetrahydrofolate + Glycine + H2O <=> Tetrahydrofolate + L-Serine (R00945, EC 2.1.2.1). Catalysed by glycine hydroxymethyltransferase: glyA (C820_002259).
* (S)-Malate <=> Pyruvate. (S)-Malate + NAD+ <=> Pyruvate + CO2 + NADH + H+ (R00214, EC 1.1.1.38). Catalysed by malate dehydrogenase (oxaloacetate-decarboxylating): C820_002033.
* Formate + Tetrahydrofolate => 10-Formyltetrahydrofolate. Tetrahydrofolate + Formate + ATP <=> ADP + Orthophosphate + 10-Formyltetrahydrofolate (R00943, EC 6.3.4.3). Catalysed by formate--tetrahydrofolate ligase: fhs (C820_000458).
* 10-Formyltetrahydrofolate => 5,10-Methenyltetrahydrofolate. 5,10-Methenyltetrahydrofolate + H2O <=> 10-Formyltetrahydrofolate + H+ (R01655, EC 3.5.4.9). Catalysed by methylenetetrahydrofolate dehydrogenase (NADP+) / methenyltetrahydrofolate cyclohydrolase: folD (C820_000459).
* 5,10-Methenyltetrahydrofolate => 5,10-Methylenetetrahydrofolate. 5,10-Methylenetetrahydrofolate + NADP+ <=> 5,10-Methenyltetrahydrofolate + NADPH (R01220, EC 1.5.1.5). Catalysed by methylenetetrahydrofolate dehydrogenase (NADP+) / methenyltetrahydrofolate cyclohydrolase: folD.
* 5,10-Methylenetetrahydrofolate => 5-Methyltetrahydrofolate. 5-Methyltetrahydrofolate + NAD+ <=> 5,10-Methylenetetrahydrofolate + NADH + H+ (R07168, EC 1.5.1.54). Catalysed by methylenetetrahydrofolate reductase (NADH): metF (C820_000670).
* Propanoyl-CoA => Propenoyl-CoA. Electron-transferring flavoprotein + Propanoyl-CoA <=> Reduced electron-transferring flavoprotein + Propenoyl-CoA (R04432, EC 1.3.8.1). Catalysed by butyryl-CoA dehydrogenase: bcd_1 (C820_001391), bcd_2 (C820_001680).
* D-Ribose 5-phosphate <=> 5-Phospho-alpha-D-ribose 1-diphosphate. ATP + D-Ribose 5-phosphate <=> AMP + 5-Phospho-alpha-D-ribose 1-diphosphate (R01049, EC 2.7.6.1). Catalysed by ribose-phosphate pyrophosphokinase: prs (C820_000818).
* 2-Oxoglutarate <=> L-Glutamate. L-Glutamate + NADP+ + H2O <=> 2-Oxoglutarate + Ammonia + NADPH + H+ (R00248, EC 1.4.1.3). Catalysed by glutamate dehydrogenase (NAD(P)+): gdhA (C820_001840).
* Butanoyl-CoA => Crotonoyl-CoA. Butanoyl-CoA + FAD <=> FADH2 + Crotonoyl-CoA (R01175, EC 1.3.8.1). Catalysed by butyryl-CoA dehydrogenase: bcd_1, bcd_2.
* alpha-D-Glucose 6-phosphate <=> beta-D-Fructose 6-phosphate (R02740, EC 5.3.1.9). Catalysed by glucose-6-phosphate isomerase: pgi.
* L-Serine => Ammonia + Pyruvate. L-Serine <=> Pyruvate + Ammonia (R00220, EC 4.3.1.17, 4.3.1.19). Catalysed by L-serine dehydratase: sdhB (C820_000667), sdhA (C820_000668); threonine dehydratase: tdcB (C820_001466).

This pathway is Carbon metabolism - Clostridium sp. MD294.
KEGG pathway clod01200
Class: Pathway map

Carbon metabolism is the most basic aspect of life. This map presents an overall view of central carbon metabolism, where the number of carbons is shown for each compound denoted by a circle, excluding a cofactor (CoA, CoM, THF, or THMPT) that is replaced by an asterisk. The map contains carbon utilization pathways of glycolysis (map00010), pentose phosphate pathway (map00030), and citrate cycle (map00020), and six known carbon fixation pathways (map00710 and map00720) as well as some pathways of methane metabolism (map00680). The six carbon fixation pathways are: (1) reductive pentose phosphate cycle (Calvin cycle) in plants and cyanobacteria that perform oxygenic photosynthesis, (2) reductive citrate cycle in photosynthetic green sulfur bacteria and some chemolithoautotrophs, (3) 3-hydroxypropionate bi-cycle in photosynthetic green nonsulfur bacteria, two variants of 4-hydroxybutyrate pathways in Crenarchaeota called (4) hydroxypropionate-hydroxybutyrate cycle and (5) dicarboxylate-hydroxybutyrate cycle, and (6) reductive acetyl-CoA pathway in methanogenic bacteria.

Modules complete in this genome
* Serine biosynthesis, glycerate-3P => serine (M00020)
* Cysteine biosynthesis, serine => cysteine (M00021)
* Glycolysis, core module involving three-carbon compounds (M00002)
* PRPP biosynthesis, ribose-5P => PRPP (M00005)
* Glycolysis (Embden-Meyerhof pathway), glucose => pyruvate (M00001)
* Pentose phosphate pathway, non-oxidative phase, fructose-6P => ribose-5P (M00007)
* Phosphate acetyltransferase-acetate kinase pathway, acetyl-CoA => acetate (M00579)
* Pyruvate oxidation, pyruvate => acetyl-CoA (M00307)
